A KEGG organism pathway
Organism: Citrus x clementina (clementine) (Eukaryotes > Plants > Eudicots > Rue family) (part 10 of 15)
The steps and any description are KEGG's general ones. This genome's genes are matched to them by orthology.

[Further reactions]
- L-Cystine <=> Thiocysteine. L-Cystine + H2O <=> Pyruvate + Ammonia + Thiocysteine (R02408, EC 4.4.1.13). Catalysed by cysteine-S-conjugate beta-lyase: CICLE_v10020055mg.
- L-Cysteate <=> 3-Sulfopyruvate. L-Cysteate + 2-Oxoglutarate <=> 3-Sulfopyruvate + L-Glutamate (R02433, EC 2.6.1.1). Catalysed by aspartate aminotransferase, chloroplastic: CICLE_v10008224mg; aspartate aminotransferase, cytoplasmic: CICLE_v10008274mg, CICLE_v10008489mg, CICLE_v10010704mg; aspartate aminotransferase, mitochondrial: CICLE_v10011760mg, CICLE_v10015347mg.
- Pyruvate <=> Mercaptopyruvate. Mercaptopyruvate + Thioredoxin <=> Hydrogen sulfide + Pyruvate + Thioredoxin disulfide (R03105, EC 2.8.1.2). Catalysed by thiosulfate/3-mercaptopyruvate sulfurtransferase: CICLE_v10005196mg.
- D-Cysteine <=> Pyruvate. D-Cysteine + H2O <=> Hydrogen sulfide + Ammonia + Pyruvate (R01874, EC 4.4.1.15). Catalysed by D-cysteine desulfhydrase: CICLE_v100243011m, CICLE_v10031545mg.
- 3-Sulfinylpyruvate <=> 3-Sulfino-L-alanine. 3-Sulfino-L-alanine + 2-Oxoglutarate <=> 3-Sulfinylpyruvate + L-Glutamate (R02619, EC 2.6.1.1). Catalysed by aspartate aminotransferase, chloroplastic: CICLE_v10008224mg; aspartate aminotransferase, cytoplasmic: CICLE_v10008274mg, CICLE_v10008489mg, CICLE_v10010704mg; aspartate aminotransferase, mitochondrial: CICLE_v10011760mg, CICLE_v10015347mg.
- L-Cysteine + [Enzyme]-cysteine <=> [Enzyme]-S-sulfanylcysteine. [Enzyme]-cysteine + L-Cysteine <=> [Enzyme]-S-sulfanylcysteine + L-Alanine (R07460, EC 2.8.1.7). Catalysed by cysteine desulfurase: CICLE_v10025572mg.
- 3-Sulfino-L-alanine <=> Hypotaurine. 3-Sulfino-L-alanine <=> Hypotaurine + CO2 (R02466, EC 4.1.1.15). Catalysed by glutamate decarboxylase: CICLE_v10015017mg, CICLE_v10019831mg.
- Taurine <=> L-Cysteate. L-Cysteate <=> Taurine + CO2 (R01682, EC 4.1.1.15). Catalysed by glutamate decarboxylase: CICLE_v10015017mg, CICLE_v10019831mg.
- Hypotaurine <=> Taurine. Hypotaurine + NADPH + H+ + Oxygen <=> Taurine + NADP+ + H2O (R12959, EC 1.8.1.-). Catalysed by dimethylaniline monooxygenase (N-oxide forming) / hypotaurine monooxygenase: CICLE_v10003823mg, CICLE_v10008046mg, CICLE_v10010773mg, CICLE_v10028206mg.
- Mercaptopyruvate <=> L-Cysteine. L-Cysteine + 2-Oxoglutarate <=> Mercaptopyruvate + Glutamate (R00896, EC 2.6.1.1). Catalysed by aspartate aminotransferase, chloroplastic: CICLE_v10008224mg; aspartate aminotransferase, cytoplasmic: CICLE_v10008274mg, CICLE_v10008489mg, CICLE_v10010704mg; aspartate aminotransferase, mitochondrial: CICLE_v10011760mg, CICLE_v10015347mg.
- Phosphoenolpyruvate <=> Pyruvate. Nucleoside triphosphate + Pyruvate <=> NDP + Phosphoenolpyruvate (R02320, EC 2.7.1.40). Catalysed by pyruvate kinase: CICLE_v10004407mg, CICLE_v10004616mg, CICLE_v10004626mg, CICLE_v10011472mg, CICLE_v10014963mg, CICLE_v10014977mg, CICLE_v10019453mg, CICLE_v10019997mg, CICLE_v10028326mg, CICLE_v10031093mg, CICLE_v10031317mg.
- Oxaloacetate <=> L-Aspartate. L-Aspartate + H2O + Oxygen <=> Oxaloacetate + Ammonia + Hydrogen peroxide (R00357, EC 1.4.3.16). Catalysed by L-aspartate oxidase: CICLE_v10014558mg.
- Glyoxylate <=> Glycolate. Glycolate + NAD+ <=> Glyoxylate + NADH + H+ (R00717, EC 1.1.1.29). Catalysed by glycerate dehydrogenase: CICLE_v10028639mg.
- 2-Oxoglutarate <=> Succinyl-CoA. 2-Oxoglutarate + CoA + NAD+ <=> Succinyl-CoA + CO2 + NADH + H+ (R08549, EC 1.2.1.105). Catalysed by 2-oxoglutarate dehydrogenase E1 component: CICLE_v10018656mg, CICLE_v10030605mg; dihydrolipoyl dehydrogenase: CICLE_v10004547mg, CICLE_v10004793mg; 2-oxoglutarate dehydrogenase E2 component (dihydrolipoamide succinyltransferase): CICLE_v10008189mg, CICLE_v10017966mg.
- trans,trans-Farnesyl diphosphate <=> Squalene. 2 trans,trans-Farnesyl diphosphate + NADPH + H+ <=> Squalene + 2 Diphosphate + NADP+ (R06223, EC 2.5.1.21). Catalysed by farnesyl-diphosphate farnesyltransferase: CICLE_v10028537mg.
- trans,trans-Farnesyl diphosphate <=> Nerolidol. trans,trans-Farnesyl diphosphate + H2O <=> Nerolidol + Diphosphate (R08374, EC 4.2.3.48). Catalysed by (3S,6E)-nerolidol synthase: CICLE_v10004558mg, CICLE_v10014632mg, CICLE_v10014707mg.
- Lanosterol <=> 4,4-Dimethyl-5alpha-cholesta-8,14,24-trien-3beta-ol. Lanosterol + 6 Reduced ferredoxin + 6 H+ + 3 Oxygen <=> 4,4-Dimethyl-5alpha-cholesta-8,14,24-trien-3beta-ol + Formate + 6 Oxidized ferredoxin + 4 H2O (R12323, EC 1.14.15.36). Catalysed by sterol 14alpha-demethylase: CICLE_v10004850mg.
- Zymosterol <=> 5alpha-Cholesta-7,24-dien-3beta-ol (R04804, EC 5.3.3.5). Catalysed by cholestenol Delta-isomerase: CICLE_v10002435mg, CICLE_v10006027mg, CICLE_v10029254mg, CICLE_v10029256mg.
- Desmosterol <=> Cholesterol. Cholesterol + NADP+ <=> Desmosterol + H+ + NADPH (R01457, EC 1.3.1.72). Catalysed by Delta24-sterol reductase: CICLE_v10030984mg.
- 7-Dehydrodesmosterol <=> 7-Dehydrocholesterol. 7-Dehydrodesmosterol + NADPH + H+ <=> 7-Dehydrocholesterol + NADP+ (R07507, EC 1.3.1.72). Catalysed by Delta24-sterol reductase: CICLE_v10030984mg.
- Lathosterol <=> 5alpha-Cholesta-7,24-dien-3beta-ol. Lathosterol + NADP+ <=> 5alpha-Cholesta-7,24-dien-3beta-ol + NADPH + H+ (R05703, EC 1.3.1.72). Catalysed by Delta24-sterol reductase: CICLE_v10030984mg.
- 2-Methylpropanoyl-CoA <=> 2-Methylprop-2-enoyl-CoA. 2-Methylpropanoyl-CoA + Acceptor <=> 2-Methylprop-2-enoyl-CoA + Reduced acceptor (R02661, EC 1.3.8.7). Catalysed by acyl-CoA dehydrogenase: CICLE_v10004291mg, CICLE_v100043421m.
- 2-Methylprop-2-enoyl-CoA <=> (S)-3-Hydroxyisobutyryl-CoA. 2-Methylprop-2-enoyl-CoA + H2O <=> (S)-3-Hydroxyisobutyryl-CoA (R04224, EC 4.2.1.17). Catalysed by enoyl-CoA hydratase: CICLE_v10005645mg.
- (S)-3-Hydroxyisobutyryl-CoA <=> (S)-3-Hydroxyisobutyrate. (S)-3-Hydroxyisobutyryl-CoA + H2O <=> CoA + (S)-3-Hydroxyisobutyrate (R05064, EC 3.1.2.4). Catalysed by 3-hydroxyisobutyryl-CoA hydrolase: CICLE_v10008327mg, CICLE_v10008491mg, CICLE_v10020245mg, CICLE_v10020604mg, CICLE_v10020614mg, CICLE_v10023636mg, CICLE_v10032134mg.
- (S)-3-Hydroxyisobutyrate <=> (S)-Methylmalonate semialdehyde. (S)-3-Hydroxyisobutyrate + NAD+ <=> (S)-Methylmalonate semialdehyde + NADH + H+ (R05066, EC 1.1.1.31). Catalysed by 3-hydroxyisobutyrate dehydrogenase: CICLE_v10001773mg, CICLE_v10001947mg, CICLE_v10008786mg; 3-hydroxyisobutyrate/3-hydroxypropionate dehydrogenase: CICLE_v10015754mg.
- (S)-Methylmalonate semialdehyde <=> Propanoyl-CoA. (S)-Methylmalonate semialdehyde + CoA + NAD+ <=> Propanoyl-CoA + CO2 + NADH + H+ (R00935, EC 1.2.1.27). Catalysed by malonate-semialdehyde dehydrogenase (acetylating) / methylmalonate-semialdehyde dehydrogenase: CICLE_v10024788mg, CICLE_v10028171mg, CICLE_v10030282mg.
- (S)-Methylmalonate semialdehyde <=> Methylmalonate. (S)-Methylmalonate semialdehyde + NAD+ + H2O <=> Methylmalonate + NADH + H+ (R03869, EC 1.2.1.3). Catalysed by aldehyde dehydrogenase (NAD+): CICLE_v10000776mg, CICLE_v10000949mg, CICLE_v10019638mg, CICLE_v10025492mg, CICLE_v10031155mg; aldehyde dehydrogenase family 7 member A1: CICLE_v10025411mg.
- 2-Methylpropanoyl-CoA <=> [Dihydrolipoyllysine-residue (2-methylpropanoyl)transferase] S-(2-methylpropanoyl)dihydrolipoyllysine. 2-Methylpropanoyl-CoA + Enzyme N6-(dihydrolipoyl)lysine <=> CoA + [Dihydrolipoyllysine-residue (2-methylpropanoyl)transferase] S-(2-methylpropanoyl)dihydrolipoyllysine (R02662, EC 2.3.1.168). Catalysed by 2-oxoisovalerate dehydrogenase E2 component (dihydrolipoyl transacylase): CICLE_v10004761mg.
- (9Z,12Z,15Z)-Octadecatrienoic acid <=> Phosphatidylcholine. Phosphatidylcholine + H2O <=> 1-Acyl-sn-glycero-3-phosphocholine + (9Z,12Z,15Z)-Octadecatrienoic acid (R07859, EC 3.1.1.4). Catalysed by secretory phospholipase A2: CICLE_v10022647mg; TAG lipase / steryl ester hydrolase / phospholipase A2 / LPA acyltransferase: CICLE_v10004304mg.
- Phosphatidylcholine <=> Phosphatidate. Phosphatidylcholine + H2O <=> Phosphatidate + Choline (R01310, EC 3.1.4.4). Catalysed by phospholipase D1/2: CICLE_v10000089mg, CICLE_v10000269mg, CICLE_v10003162mg, CICLE_v10004210mg, CICLE_v10010712mg, CICLE_v10018583mg, CICLE_v10018726mg, CICLE_v10024876mg, CICLE_v10024917mg, CICLE_v10024940mg; phospholipase D3/4: CICLE_v10008002mg.
- (9Z,12Z,15Z)-Octadecatrienoic acid <=> Phosphatidylcholine. Phosphatidylcholine + H2O <=> 2-Acyl-sn-glycero-3-phosphocholine + (9Z,12Z,15Z)-Octadecatrienoic acid (R07860, EC 3.1.1.32). Catalysed by phospholipase A1: CICLE_v10020217mg, CICLE_v10023837mg; phospholipase A1: CICLE_v10014844mg.
- Phenylpyruvate <=> 2-Hydroxyphenylacetate. Phenylpyruvate + Oxygen <=> 2-Hydroxyphenylacetate + CO2 (R01372, EC 1.13.11.27). Catalysed by 4-hydroxyphenylpyruvate dioxygenase: CICLE_v10031587mg.
- Phenylpyruvate <=> 2-Hydroxy-3-phenylpropenoate (R01378, EC 5.3.2.1). Catalysed by phenylpyruvate tautomerase: CICLE_v10009962mg, CICLE_v10013125mg, CICLE_v10013158mg.
- 2-Phenylacetamide <=> Phenylacetic acid. 2-Phenylacetamide + H2O <=> Phenylacetic acid + Ammonia (R02540, EC 3.5.1.4). Catalysed by amidase: CICLE_v10001213mg, CICLE_v10001239mg, CICLE_v10028187mg, CICLE_v10028203mg, CICLE_v10028286mg, CICLE_v10030231mg, CICLE_v10030294mg.
- 3-Fumarylpyruvate <=> Fumarate + Pyruvate. 3-Fumarylpyruvate + H2O <=> Fumarate + Pyruvate (R01085, EC 3.7.1.5). Catalysed by acylpyruvate hydrolase: CICLE_v10005665mg, CICLE_v10006277mg.
- L-Phenylalanine <=> Phenethylamine. L-Phenylalanine <=> Phenethylamine + CO2 (R00699, EC 4.1.1.28). Catalysed by aromatic-L-amino-acid/L-tryptophan decarboxylase: CICLE_v10000723mg, CICLE_v10014992mg, CICLE_v10018100mg, CICLE_v10020518mg, CICLE_v10025359mg, CICLE_v10025447mg, CICLE_v10025789mg, CICLE_v10033968mg.
- L-Tyrosine + 3,4-Dihydroxy-L-phenylalanine <=> Dopaquinone. 3,4-Dihydroxy-L-phenylalanine + L-Tyrosine + Oxygen <=> Dopaquinone + 3,4-Dihydroxy-L-phenylalanine + H2O (R02078, EC 1.10.3.1). Catalysed by polyphenol oxidase: CICLE_v10014693mg.
- 3-(4-Hydroxyphenyl)pyruvate <=> 2-Hydroxy-3-(4-hydroxyphenyl)propenoate (R03342, EC 5.3.2.1). Catalysed by phenylpyruvate tautomerase: CICLE_v10009962mg, CICLE_v10013125mg, CICLE_v10013158mg.
- L-Phenylalanine <=> N-Hydroxy-L-phenylalanine. L-Phenylalanine + Oxygen + [Reduced NADPH---hemoprotein reductase] <=> N-Hydroxy-L-phenylalanine + [Oxidized NADPH---hemoprotein reductase] + H2O (R09579, EC 1.14.14.40). Catalysed by phenylalanine N-monooxygenase: CICLE_v10004690mg, CICLE_v10013842mg, CICLE_v10025237mg, CICLE_v10025240mg, CICLE_v10031099mg, CICLE_v10031307mg, CICLE_v10031309mg, CICLE_v10031311mg, CICLE_v10033385mg.
- N-Hydroxy-L-phenylalanine <=> N,N-Dihydroxy-L-phenylalanine. N-Hydroxy-L-phenylalanine + Oxygen + [Reduced NADPH---hemoprotein reductase] <=> N,N-Dihydroxy-L-phenylalanine + [Oxidized NADPH---hemoprotein reductase] + H2O (R09580, EC 1.14.14.40). Catalysed by phenylalanine N-monooxygenase: CICLE_v10004690mg, CICLE_v10013842mg, CICLE_v10025237mg, CICLE_v10025240mg, CICLE_v10031099mg, CICLE_v10031307mg, CICLE_v10031309mg, CICLE_v10031311mg, CICLE_v10033385mg.
- N,N-Dihydroxy-L-phenylalanine <=> (E)-Phenylacetaldoxime. N,N-Dihydroxy-L-phenylalanine <=> (E)-Phenylacetaldoxime + CO2 + H2O (R09581, EC 1.14.14.40). Catalysed by phenylalanine N-monooxygenase: CICLE_v10004690mg, CICLE_v10013842mg, CICLE_v10025237mg, CICLE_v10025240mg, CICLE_v10031099mg, CICLE_v10031307mg, CICLE_v10031309mg, CICLE_v10031311mg, CICLE_v10033385mg.
- Mandelonitrile <=> Hydrogen cyanide. Mandelonitrile <=> Hydrogen cyanide + Benzaldehyde (R01767, EC 4.1.2.10). Catalysed by (R)-mandelonitrile lyase: CICLE_v10025302mg.
- Mandelonitrile <=> Prunasin. Prunasin + H2O <=> Mandelonitrile + D-Glucose (R02558, EC 3.2.1.21). Catalysed by beta-glucosidase: CICLE_v10008012mg, CICLE_v10015030mg, CICLE_v100177771m, CICLE_v10019719mg, CICLE_v10023390mg, CICLE_v10029910mg, CICLE_v10031178mg, CICLE_v10031179mg, CICLE_v10031209mg, CICLE_v10031212mg, CICLE_v10031262mg, CICLE_v10031299mg; beta-glucosidase: CICLE_v10014537mg, CICLE_v10017853mg, CICLE_v100182711m, CICLE_v10019305mg, CICLE_v10028018mg, CICLE_v10028048mg, CICLE_v10030270mg; beta-glucosidase: CICLE_v10004010mg, CICLE_v10007996mg, CICLE_v10008010mg, CICLE_v10013386mg, CICLE_v10013421mg, CICLE_v10013521mg, CICLE_v100148872m, CICLE_v10017801mg.
- Prunasin <=> Amygdalin. Prunasin + D-Glucose <=> Amygdalin + H2O (R02985, EC 3.2.1.21). Catalysed by beta-glucosidase: CICLE_v10008012mg, CICLE_v10015030mg, CICLE_v100177771m, CICLE_v10019719mg, CICLE_v10023390mg, CICLE_v10029910mg, CICLE_v10031178mg, CICLE_v10031179mg, CICLE_v10031209mg, CICLE_v10031212mg, CICLE_v10031262mg, CICLE_v10031299mg; beta-glucosidase: CICLE_v10014537mg, CICLE_v10017853mg, CICLE_v100182711m, CICLE_v10019305mg, CICLE_v10028018mg, CICLE_v10028048mg, CICLE_v10030270mg; beta-glucosidase: CICLE_v10004010mg, CICLE_v10007996mg, CICLE_v10008010mg, CICLE_v10013386mg, CICLE_v10013421mg, CICLE_v10013521mg, CICLE_v100148872m, CICLE_v10017801mg.
- Caffeate <=> Caffeoyl-CoA. ATP + Caffeate + CoA <=> AMP + Diphosphate + Caffeoyl-CoA (R01943, EC 6.2.1.12). Catalysed by 4-coumarate--CoA ligase: CICLE_v10000735mg, CICLE_v10007733mg, CICLE_v10014804mg, CICLE_v10019532mg, CICLE_v10019547mg, CICLE_v10020345mg, CICLE_v10025280mg, CICLE_v10028138mg, CICLE_v100281392m, CICLE_v10029864mg, CICLE_v10031133mg.
- Caffeoyl-CoA <=> Eriodictyol chalcone. Caffeoyl-CoA + 3 Malonyl-CoA <=> Eriodictyol chalcone + 4 CoA + 3 CO2 (R07988, EC 2.3.1.74). Catalysed by chalcone synthase: CICLE_v10001395mg, CICLE_v10001405mg, CICLE_v10001413mg, CICLE_v10001905mg, CICLE_v10003127mg, CICLE_v10005133mg, CICLE_v10015535mg, CICLE_v10028604mg, CICLE_v10028605mg, CICLE_v10030093mg, CICLE_v10030398mg.
- Eriodictyol <=> Taxifolin. Eriodictyol + 2-Oxoglutarate + Oxygen <=> Taxifolin + Succinate + CO2 (R03640, EC 1.14.11.9). Catalysed by naringenin 3-dioxygenase: CICLE_v10023305mg, CICLE_v10025931mg.
- Taxifolin <=> Quercetin. Taxifolin + 2-Oxoglutarate + Oxygen <=> Quercetin + Succinate + CO2 + H2O (R02160, EC 1.14.20.6). Catalysed by flavonol synthase: CICLE_v10003741mg, CICLE_v10015856mg, CICLE_v10026028mg.
- Isoquercitrin <=> Rutin. Isoquercitrin + UDP-L-rhamnose <=> Rutin + UDP (R04900, EC 2.4.1.159). Catalysed by flavonol-3-O-glucoside L-rhamnosyltransferase: CICLE_v10004868mg.
- Quercetin <=> Isoquercitrin. Isoquercitrin + H2O <=> Quercetin + beta-D-Glucose (R13065, EC 3.2.1.21). Catalysed by beta-glucosidase: CICLE_v10014537mg, CICLE_v10017853mg, CICLE_v100182711m, CICLE_v10019305mg, CICLE_v10028018mg, CICLE_v10028048mg, CICLE_v10030270mg; beta-glucosidase: CICLE_v10004010mg, CICLE_v10007996mg, CICLE_v10008010mg, CICLE_v10013386mg, CICLE_v10013421mg, CICLE_v10013521mg, CICLE_v100148872m, CICLE_v10017801mg.
- Taxifolin <=> Dihydrokaempferol. Dihydrokaempferol + [Reduced NADPH---hemoprotein reductase] + Oxygen <=> Taxifolin + [Oxidized NADPH---hemoprotein reductase] + H2O (R03124, EC 1.14.14.82). Catalysed by flavonoid 3'-monooxygenase: CICLE_v10019637mg.
- Dihydrokaempferol <=> cis-3,4-Leucopelargonidin. cis-3,4-Leucopelargonidin + 2-Oxoglutarate + Oxygen <=> Dihydrokaempferol + Succinate + CO2 + H2O (R06540, EC 1.14.20.4). Catalysed by anthocyanidin synthase: CICLE_v10020815mg.
- Caffeate <=> Ferulate. S-Adenosyl-L-methionine + Caffeate <=> S-Adenosyl-L-homocysteine + Ferulate (R03366, EC 2.1.1.68). Catalysed by caffeic acid 3-O-methyltransferase / acetylserotonin O-methyltransferase / flavone 3'-O-methyltransferase: CICLE_v10001555mg, CICLE_v10001661mg, CICLE_v10003323mg, CICLE_v10003428mg, CICLE_v10003737mg, CICLE_v10005230mg, CICLE_v10005251mg, CICLE_v10012042mg, CICLE_v10013542mg, CICLE_v10015685mg, CICLE_v10017649mg, CICLE_v10017683mg, CICLE_v10018226mg, CICLE_v10018306mg, CICLE_v10020377mg, CICLE_v10020761mg, CICLE_v100208142m, CICLE_v10020820mg, CICLE_v10020821mg, CICLE_v10020828mg, CICLE_v10020870mg, CICLE_v10020873mg, CICLE_v10020874mg, CICLE_v10020875mg, CICLE_v10020880mg, CICLE_v10021670mg, CICLE_v10021888mg, CICLE_v10023568mg, CICLE_v10023965mg, CICLE_v10023994mg, CICLE_v10024037mg, CICLE_v10024239mg, CICLE_v10024389mg, CICLE_v10026359mg, CICLE_v10026361mg, CICLE_v10031949mg, CICLE_v10031951mg, CICLE_v10031952mg, CICLE_v10031953mg.
- Ferulate <=> Feruloyl-CoA. ATP + Ferulate + CoA <=> AMP + Diphosphate + Feruloyl-CoA (R02194, EC 6.2.1.12). Catalysed by 4-coumarate--CoA ligase: CICLE_v10000735mg, CICLE_v10007733mg, CICLE_v10014804mg, CICLE_v10019532mg, CICLE_v10019547mg, CICLE_v10020345mg, CICLE_v10025280mg, CICLE_v10028138mg, CICLE_v100281392m, CICLE_v10029864mg, CICLE_v10031133mg.
- 5-Hydroxyferuloyl-CoA <=> 5-Hydroxyconiferaldehyde. 5-Hydroxyferuloyl-CoA + NADPH + H+ <=> 5-Hydroxyconiferaldehyde + CoA + NADP+ (R06569, EC 1.2.1.44). Catalysed by cinnamoyl-CoA reductase: CICLE_v10026007mg, CICLE_v10026012mg.
- 5-Hydroxyferuloyl-CoA <=> Sinapoyl-CoA. 5-Hydroxyferuloyl-CoA + S-Adenosyl-L-methionine <=> Sinapoyl-CoA + S-Adenosyl-L-homocysteine (R06578, EC 2.1.1.104). Catalysed by caffeoyl-CoA O-methyltransferase: CICLE_v10003764mg, CICLE_v10009335mg, CICLE_v10009342mg, CICLE_v10010286mg, CICLE_v10012561mg, CICLE_v10026344mg, CICLE_v10026347mg, CICLE_v10026731mg, CICLE_v10029158mg.
- Sinapoyl-CoA <=> Sinapoyl aldehyde. Sinapoyl aldehyde + CoA + NADP+ <=> Sinapoyl-CoA + NADPH + H+ (R02220, EC 1.2.1.44). Catalysed by cinnamoyl-CoA reductase: CICLE_v10026007mg, CICLE_v10026012mg.
- Ferulate <=> 5-Hydroxyferulic acid. Ferulate + NADPH + H+ + Oxygen <=> 5-Hydroxyferulic acid + NADP+ + H2O (R07440, EC 1.14.13.-). Catalysed by ferulate-5-hydroxylase: CICLE_v10025382mg, CICLE_v10028122mg.
- 5-Hydroxyferulic acid <=> Sinapate. S-Adenosyl-L-methionine + 5-Hydroxyferulic acid <=> S-Adenosyl-L-homocysteine + Sinapate (R02379, EC 2.1.1.68). Catalysed by caffeic acid 3-O-methyltransferase / acetylserotonin O-methyltransferase / flavone 3'-O-methyltransferase: CICLE_v10001555mg, CICLE_v10001661mg, CICLE_v10003323mg, CICLE_v10003428mg, CICLE_v10003737mg, CICLE_v10005230mg, CICLE_v10005251mg, CICLE_v10012042mg, CICLE_v10013542mg, CICLE_v10015685mg, CICLE_v10017649mg, CICLE_v10017683mg, CICLE_v10018226mg, CICLE_v10018306mg, CICLE_v10020377mg, CICLE_v10020761mg, CICLE_v100208142m, CICLE_v10020820mg, CICLE_v10020821mg, CICLE_v10020828mg, CICLE_v10020870mg, CICLE_v10020873mg, CICLE_v10020874mg, CICLE_v10020875mg, CICLE_v10020880mg, CICLE_v10021670mg, CICLE_v10021888mg, CICLE_v10023568mg, CICLE_v10023965mg, CICLE_v10023994mg, CICLE_v10024037mg, CICLE_v10024239mg, CICLE_v10024389mg, CICLE_v10026359mg, CICLE_v10026361mg, CICLE_v10031949mg, CICLE_v10031951mg, CICLE_v10031952mg, CICLE_v10031953mg.
- Sinapate <=> Sinapoyl-CoA. ATP + Sinapate + CoA <=> AMP + Diphosphate + Sinapoyl-CoA (R02221, EC 6.2.1.12). Catalysed by 4-coumarate--CoA ligase: CICLE_v10000735mg, CICLE_v10007733mg, CICLE_v10014804mg, CICLE_v10019532mg, CICLE_v10019547mg, CICLE_v10020345mg, CICLE_v10025280mg, CICLE_v10028138mg, CICLE_v100281392m, CICLE_v10029864mg, CICLE_v10031133mg.
- 5-Hydroxyferulic acid <=> 5-Hydroxyferuloyl-CoA. 5-Hydroxyferulic acid + CoA + ATP <=> 5-Hydroxyferuloyl-CoA + AMP + Diphosphate (R06583, EC 6.2.1.12). Catalysed by 4-coumarate--CoA ligase: CICLE_v10000735mg, CICLE_v10007733mg, CICLE_v10014804mg, CICLE_v10019532mg, CICLE_v10019547mg, CICLE_v10020345mg, CICLE_v10025280mg, CICLE_v10028138mg, CICLE_v100281392m, CICLE_v10029864mg, CICLE_v10031133mg.
- 4-Coumaryl alcohol <=> p-Hydroxyphenyl lignin (R04007, EC 1.11.1.7). Catalysed by peroxidase: CICLE_v10001726mg, CICLE_v10001751mg, CICLE_v10001877mg, CICLE_v10005432mg, CICLE_v10006448mg, CICLE_v10006591mg, CICLE_v10007121mg, CICLE_v10008792mg, CICLE_v10008925mg, CICLE_v10010461mg, CICLE_v10012170mg, CICLE_v10012179mg, CICLE_v10015779mg, CICLE_v10015783mg, CICLE_v10015790mg, CICLE_v10015793mg, CICLE_v10015870mg, CICLE_v10015924mg, CICLE_v10016043mg, CICLE_v10017508mg, CICLE_v10017746mg, CICLE_v10017786mg, CICLE_v10017908mg, CICLE_v10017909mg, CICLE_v10018160mg, CICLE_v10020412mg, CICLE_v10021010mg, CICLE_v10023906mg, CICLE_v10024189mg, CICLE_v10024589mg, CICLE_v10025449mg, CICLE_v10026035mg, CICLE_v10026050mg, CICLE_v10026054mg, CICLE_v10026072mg, CICLE_v10026073mg, CICLE_v10026124mg, CICLE_v10026130mg, CICLE_v10026177mg, CICLE_v10027084mg, CICLE_v10030190mg, CICLE_v10031996mg, CICLE_v10032081mg; peroxiredoxin 6: CICLE_v10007138mg.
- 5-O-Caffeoylshikimic acid <=> Caffeate. 5-O-Caffeoylshikimic acid + H2O <=> Caffeate + Shikimate (R10701, EC 3.1.1.-). Catalysed by caffeoylshikimate esterase: CICLE_v10012092mg, CICLE_v10015468mg, CICLE_v10020811mg, CICLE_v10026080mg, CICLE_v10032149mg.
- Coniferyl alcohol <=> Guaiacyl lignin (R02596, EC 1.11.1.7). Catalysed by peroxidase: CICLE_v10001726mg, CICLE_v10001751mg, CICLE_v10001877mg, CICLE_v10005432mg, CICLE_v10006448mg, CICLE_v10006591mg, CICLE_v10007121mg, CICLE_v10008792mg, CICLE_v10008925mg, CICLE_v10010461mg, CICLE_v10012170mg, CICLE_v10012179mg, CICLE_v10015779mg, CICLE_v10015783mg, CICLE_v10015790mg, CICLE_v10015793mg, CICLE_v10015870mg, CICLE_v10015924mg, CICLE_v10016043mg, CICLE_v10017508mg, CICLE_v10017746mg, CICLE_v10017786mg, CICLE_v10017908mg, CICLE_v10017909mg, CICLE_v10018160mg, CICLE_v10020412mg, CICLE_v10021010mg, CICLE_v10023906mg, CICLE_v10024189mg, CICLE_v10024589mg, CICLE_v10025449mg, CICLE_v10026035mg, CICLE_v10026050mg, CICLE_v10026054mg, CICLE_v10026072mg, CICLE_v10026073mg, CICLE_v10026124mg, CICLE_v10026130mg, CICLE_v10026177mg, CICLE_v10027084mg, CICLE_v10030190mg, CICLE_v10031996mg, CICLE_v10032081mg; peroxiredoxin 6: CICLE_v10007138mg.
- Sinapyl alcohol <=> Syringyl lignin (R03919, EC 1.11.1.7). Catalysed by peroxidase: CICLE_v10001726mg, CICLE_v10001751mg, CICLE_v10001877mg, CICLE_v10005432mg, CICLE_v10006448mg, CICLE_v10006591mg, CICLE_v10007121mg, CICLE_v10008792mg, CICLE_v10008925mg, CICLE_v10010461mg, CICLE_v10012170mg, CICLE_v10012179mg, CICLE_v10015779mg, CICLE_v10015783mg, CICLE_v10015790mg, CICLE_v10015793mg, CICLE_v10015870mg, CICLE_v10015924mg, CICLE_v10016043mg, CICLE_v10017508mg, CICLE_v10017746mg, CICLE_v10017786mg, CICLE_v10017908mg, CICLE_v10017909mg, CICLE_v10018160mg, CICLE_v10020412mg, CICLE_v10021010mg, CICLE_v10023906mg, CICLE_v10024189mg, CICLE_v10024589mg, CICLE_v10025449mg, CICLE_v10026035mg, CICLE_v10026050mg, CICLE_v10026054mg, CICLE_v10026072mg, CICLE_v10026073mg, CICLE_v10026124mg, CICLE_v10026130mg, CICLE_v10026177mg, CICLE_v10027084mg, CICLE_v10030190mg, CICLE_v10031996mg, CICLE_v10032081mg; peroxiredoxin 6: CICLE_v10007138mg.
- 2,3-Bisphospho-D-glycerate <=> 2-Phospho-D-glycerate. 2,3-Bisphospho-D-glycerate + H2O <=> 2-Phospho-D-glycerate + Orthophosphate (R09532, EC 3.1.3.80). Catalysed by multiple inositol-polyphosphate phosphatase / 2,3-bisphosphoglycerate 3-phosphatase: CICLE_v10031326mg.
- D-Fructose 6-phosphate <=> D-Fructose 1,6-bisphosphate. Diphosphate + D-Fructose 6-phosphate <=> Orthophosphate + D-Fructose 1,6-bisphosphate (R00764, EC 2.7.1.90). Catalysed by diphosphate-dependent phosphofructokinase: CICLE_v10000595mg, CICLE_v10014750mg, CICLE_v10014760mg, CICLE_v10017788mg.
- D-Ribulose 5-phosphate <=> D-Ribulose. ATP + D-Ribulose <=> ADP + D-Ribulose 5-phosphate (R01526, EC 2.7.1.47). Catalysed by D-ribulokinase: CICLE_v10007754mg; D-ribulokinase: CICLE_v100283022m.
- GTP <=> GMP. GTP + H2O <=> GMP + Diphosphate (R00426, EC 3.6.1.9). Catalysed by ectonucleotide pyrophosphatase/phosphodiesterase family member 1/3: CICLE_v10008105mg.
- GMP <=> GDP. GDP + H2O <=> GMP + Orthophosphate (R00328, EC 3.6.1.5). Catalysed by apyrase: CICLE_v10031190mg; apyrase: CICLE_v10019963mg.
- GDP <=> GTP. GTP + H2O <=> GDP + Orthophosphate (R00335, EC 3.6.1.5). Catalysed by apyrase: CICLE_v10031190mg; apyrase: CICLE_v10019963mg.
- GTP <=> Guanosine 3'-diphosphate 5'-triphosphate. ATP + GTP <=> AMP + Guanosine 3'-diphosphate 5'-triphosphate (R00429, EC 2.7.6.5). Catalysed by GTP pyrophosphokinase: CICLE_v10004629mg, CICLE_v10018801mg, CICLE_v10024989mg.
- Guanosine 3'-diphosphate 5'-triphosphate <=> Guanosine 3',5'-bis(diphosphate). Guanosine 3'-diphosphate 5'-triphosphate + H2O <=> Guanosine 3',5'-bis(diphosphate) + Orthophosphate (R03409, EC 3.6.1.11). Catalysed by exopolyphosphatase: CICLE_v10017939mg.
- GDP <=> GTP. GTP + Pyruvate <=> GDP + Phosphoenolpyruvate (R00430, EC 2.7.1.40). Catalysed by pyruvate kinase: CICLE_v10004407mg, CICLE_v10004616mg, CICLE_v10004626mg, CICLE_v10011472mg, CICLE_v10014963mg, CICLE_v10014977mg, CICLE_v10019453mg, CICLE_v10019997mg, CICLE_v10028326mg, CICLE_v10031093mg, CICLE_v10031317mg.
- GTP <=> 3',5'-Cyclic GMP. GTP <=> 3',5'-Cyclic GMP + Diphosphate (R00434, EC 4.6.1.2). Catalysed by phytosulfokine receptor 1: CICLE_v10004232mg; leucine-rich repeat receptor-like protein kinase PEPR: CICLE_v10018613mg, CICLE_v10024756mg.
- Guanine <=> GMP. GMP + Diphosphate <=> Guanine + 5-Phospho-alpha-D-ribose 1-diphosphate (R01229, EC 2.4.2.8). Catalysed by hypoxanthine phosphoribosyltransferase: CICLE_v10002599mg.
- Xanthine <=> Xanthosine 5'-phosphate. Xanthosine 5'-phosphate + Diphosphate <=> Xanthine + 5-Phospho-alpha-D-ribose 1-diphosphate (R02142, EC 2.4.2.8). Catalysed by hypoxanthine phosphoribosyltransferase: CICLE_v10002599mg.
- Xanthosine 5'-phosphate <=> Xanthosine. Xanthosine 5'-phosphate + H2O <=> Xanthosine + Orthophosphate (R02719, EC 3.1.3.5). Catalysed by 5'/3'-nucleotidase: CICLE_v10005476mg, CICLE_v10025780mg.
- 1,7-Dimethylxanthine <=> 1,7-Dimethyluric acid. 1,7-Dimethylxanthine + Oxygen + H2O <=> 1,7-Dimethyluric acid + Hydrogen peroxide (R07977, EC 1.17.3.2). Catalysed by xanthine dehydrogenase/oxidase: CICLE_v10014051mg.
- dGTP <=> dGMP. dGTP + H2O <=> dGMP + Diphosphate (R01855, EC 3.6.1.-). Catalysed by XTP/dITP diphosphohydrolase: CICLE_v10005905mg.
- Deoxyguanosine <=> dGMP. dGMP + H2O <=> Deoxyguanosine + Orthophosphate (R01968, EC 3.1.3.5, 3.1.3.89). Catalysed by 5'/3'-nucleotidase: CICLE_v10005476mg, CICLE_v10025780mg; 5'-deoxynucleotidase: CICLE_v10009257mg, CICLE_v10032423mg.
- Dihydrofolate <=> Folate. Dihydrofolate + NAD+ <=> Folate + NADH + H+ (R02235, EC 1.5.1.3). Catalysed by dihydrofolate reductase: CICLE_v10002350mg; dihydrofolate reductase / thymidylate synthase: CICLE_v10028191mg.
- Folate <=> Tetrahydrofolate. Tetrahydrofolate + 2 NAD+ <=> Folate + 2 NADH + 2 H+ (R00937, EC 1.5.1.3). Catalysed by dihydrofolate reductase: CICLE_v10002350mg; dihydrofolate reductase / thymidylate synthase: CICLE_v10028191mg.
- Tetrahydrofolate <=> 10-Formyltetrahydrofolate. 10-Formyltetrahydrofolate + H2O <=> Formate + Tetrahydrofolate (R00944, EC 3.5.1.10). Catalysed by formyltetrahydrofolate deformylase: CICLE_v10020835mg.
- Folinic acid <=> 5,10-Methenyltetrahydrofolate. ATP + Folinic acid + H+ <=> ADP + Orthophosphate + 5,10-Methenyltetrahydrofolate (R02301, EC 6.3.3.2). Catalysed by 5-formyltetrahydrofolate cyclo-ligase: CICLE_v10001828mg, CICLE_v10021875mg, CICLE_v10032272mg.
- Tetrahydrofolate <=> 10-Formyltetrahydrofolate. L-Methionyl-tRNA + 10-Formyltetrahydrofolate <=> Tetrahydrofolate + N-Formylmethionyl-tRNA (R03940, EC 2.1.2.9). Catalysed by methionyl-tRNA formyltransferase: CICLE_v10013714mg.

The pathway described above: Metabolic pathways - Citrus x clementina (clementine)
KEGG pathway cic01100
